Cardiolipin Biosynthesis CL(18:0/18:1(9Z)/18:3(6Z,9Z,12Z)/22:1(13Z)) (SMP0081330, PW082346)

Organism: Arabidopsis thaliana
Category: Metabolite Pathway / Metabolic

Summary:
Cardiolipin (CL) is an important component of the inner mitochondrial membrane, and it is essential for the optimal function of numerous enzymes that are involved in mitochondrial energy metabolism (Wikipedia). Cardiolipin biosynthesis occurs mainly in the mitochondria. All membrane-localized enzymes are coloured dark green in the image. First, dihydroxyacetone phosphate (or glycerone phosphate) from glycolysis is used by the chloroplastic enzyme glycerol-3-phosphate dehydrogenase [NAD(+)] to synthesize sn-glycerol 3-phosphate. Second, the mitochondrial enzyme glycerol-3-phosphate acyltransferase esterifies an acyl-group to the sn-1 position of sn-glycerol 3-phosphate to form 1-acyl-sn-glycerol 3-phosphate (lysophosphatidic acid or LPA). Third, the enzyme 1-acyl-sn-glycerol-3-phosphate acyltransferase converts LPA into phosphatidic acid (PA or 1,2-diacyl-sn-glycerol 3-phosphate) by esterifying an acyl-group to the sn-2 position of the glycerol backbone. PA is then transferred to the inner mitochondrial membrane to continue cardiolipin synthesis. Fourth, magnesium-dependent phosphatidate cytidylyltransferase catalyzes the conversion of PA into CDP-diacylglycerol. Fifth, CDP-diacylglycerol--glycerol-3-phosphate 3-phosphatidyltransferase synthesizes phosphatidylglycerophosphate (PGP). Sixth, phosphatidylglycerophosphatase and protein-tyrosine phosphatase dephosphorylates PGP to form phosphatidylglycerol (PG). Last, cardiolipin synthase catalyzes the synthesis of cardiolipin by transferring a phosphatidyl group from a second CDP-diacylglycerol to PG. It requires a divalent metal cation cofactor.

Proteins:
Cardiolipin synthase (CMP-forming), mitochondrial (CLS, Q93YW7); Phosphatidate cytidylyltransferase 1 (CDS1, O04928); 1-acyl-sn-glycerol-3-phosphate acyltransferase 3 (LPAT3, Q9SYC8); Putative dual specificity protein phosphatase DSP8 (AT2G35680, Q9ZQP1); glycerol-3-phosphate acyltransferase 1 (GPAT1, Q9SHJ5); CDP-diacylglycerol--glycerol-3-phosphate 3-phosphatidyltransferase 1, chloroplastic (PGP1, O80952); Glycerol-3-phosphate dehydrogenase [NAD(+)] 1, chloroplastic (DHAPRD, Q9SCX9)

Metabolites:
CDP-DG(18:0/18:1(9Z)); CDP-DG(18:3(6Z,9Z,12Z)/22:1(13Z)); CL(18:0/18:1(9Z)/18:3(6Z,9Z,12Z)/22:1(13Z)); Coenzyme A; Cytidine monophosphate; Cytidine triphosphate; Dihydroxyacetone phosphate; Glycerol 3-phosphate; Hydrogen Ion; LPA(18:0/0:0); NAD; NADH; Oleoyl-CoA; PA(18:0/18:1(9Z)); PG(18:0/18:1(9Z)); PGP(18:0/18:1(9Z)); Phosphate; Pyrophosphate; Stearoyl-CoA; Water

Reactions and transport:
1. NADH + Dihydroxyacetone phosphate + Hydrogen Ion => NAD + Glycerol 3-phosphate; catalysed by Glycerol-3-phosphate dehydrogenase [NAD(+)], chloroplastic (DHAPRD)
2. Stearoyl-CoA + Glycerol 3-phosphate => Coenzyme A + LPA(18:0/0:0); catalysed by glycerol-3-phosphate acyltransferase 1 (GPAT1)
3. LPA(18:0/0:0) + Oleoyl-CoA => Coenzyme A + PA(18:0/18:1(9Z)); catalysed by 1-acyl-sn-glycerol-3-phosphate acyltransferase 3 (LPAT3)
4. Transport: PA(18:0/18:1(9Z)) [Mitochondrial Outer Membrane] => PA(18:0/18:1(9Z)) [Mitochondrial Inner Membrane]
5. Cytidine triphosphate + PA(18:0/18:1(9Z)) => CDP-DG(18:0/18:1(9Z)) + Pyrophosphate; catalysed by Phosphatidate cytidylyltransferase 1 (CDS1); EC 2.7.7.41
6. CDP-DG(18:0/18:1(9Z)) + Glycerol 3-phosphate => Cytidine monophosphate + PGP(18:0/18:1(9Z)); catalysed by CDP-diacylglycerol--glycerol-3-phosphate 3-phosphatidyltransferase 1, chloroplastic (PGP1); EC 2.7.8.5
7. Water + PGP(18:0/18:1(9Z)) => PG(18:0/18:1(9Z)) + Phosphate; catalysed by Putative dual specificity protein phosphatase DSP8 (AT2G35680)
8. PG(18:0/18:1(9Z)) + CDP-DG(18:3(6Z,9Z,12Z)/22:1(13Z)) => Cytidine monophosphate + CL(18:0/18:1(9Z)/18:3(6Z,9Z,12Z)/22:1(13Z)); catalysed by Cardiolipin synthase (CMP-forming), mitochondrial (CLS)

Linked pathways:
Glycolysis via Dihydroxyacetone phosphate

References:
PMID 22409430, PMID 22303259, PMID 9628582, PMID 27862469, PMID 14593172, PMID 12897259, PMID 11130712, PMID 14993207, PMID 9085581, PMID 12068104, PMID 10617197